Methylglyoxal Metabolism in an organism or community that the file does not name
Subsystem of SRR9220419.asm1 (Gibbons-Lab/2021_microbiome_course_data), a genome-scale metabolic model of an organism or community that the file does not name. It holds 5 reactions and 9 genes.
The model file names no subsystems; reactions are grouped by the subsystem or pathway that their identifiers have in BiGG, VMH, KEGG or MetaCyc, so a group may be only a fragment of its pathway.

reaction | equation | compartment | EC | gene rule | PMID
Aminoacetone:oxygen oxidoreductase(deaminating)(flavin-containing) | Aminoacetone + H2O + O2 → Hydrogen peroxide + Methylglyoxal + Ammonium | cytosol | 1.4.3.21, 1.4.3.4, 1.4.3.6 | - | -
Aldose reductase (methylglyoxal) | H+ + Methylglyoxal + NADPH → Acetol cytosol + NADP+ | cytosol | 1.1.1.- | k141_17_93 or k141_17_94 or k141_18_1 or k141_31_23 or k141_41_34 or k141_45_19 or k141_65_9 | -
D-Lactaldehyde:NAD+ 1-oxidoreductase | H+ + Methylglyoxal + NADH → D-Lactaldehyde + NAD+ | cytosol | 1.1.1.78, 1.1.1.79 | k141_17_93 or k141_65_5 | -
Lacaldehyde reductase (R-propane-1,2-diol forming) | H+ + D-Lactaldehyde + NADH ⇌ (R)-Propane-1,2-diol + NAD+ | cytosol | 1.1.1.77 | k141_0_25 or k141_17_93 | -
Methylglyoxal synthase | Dihydroxyacetone phosphate → Methylglyoxal + Phosphate | cytosol | 4.2.3.3 | none (spontaneous) | -